One subsystem of Path2Models BMID000000142118, a genome-scale metabolic model of Sinorhizobium meliloti GR4: 3 reactions and 4 genes.
The model assigns no subsystems; reactions are grouped by the KEGG pathway of their KEGG reaction, so a group may be only a fragment of its pathway. Arrows are two-way because the pipeline did not curate directions.

1. D-alanine:D-alanine ligase (ADP-forming), EC 6.3.2.4
   H(+) + D-alanyl-D-alanine + ADP + phosphate ⇌ 2 D-alanine zwitterion + ATP  (intracellular)
   Genes: C770_GR4Chr2227

2. D-Alanine:2-oxoglutarate aminotransferase, EC 2.6.1.21
   pyruvate + D-glutamate ⇌ D-alanine zwitterion + 2-oxoglutarate  (intracellular)
   Genes: C770_GR4Chr1483 or C770_RS25425

3. alanine racemase, EC 5.1.1.1
   D-alanine zwitterion ⇌ L-alanine zwitterion  (intracellular)
   Genes: C770_GR4Chr1136

Subsystem: D-Alanine metabolism